One subsystem of Model Exported from COBRA Toolbox (emilpaulitz/PCM), a genome-scale metabolic model of an organism or community that the file does not name: 26 reactions and 8 genes.

reaction | equation | compartment | EC | gene rule | PMID
ATP:L-aspartate 4-phosphotransferase | Adenosine 5-triphosphate + Aspartate + 69.1767 prot_G00388 => Adenosine 5-diphosphate + Aspartyl-4-phosphate | chloroplast | 2.7.2.4 | ATSah_0_1G37900 | -
L-Aspartate-4-semialdehyde:NADP+ oxidoreductase (phosphorylating) (reversible) | Nicotinamide adenine dinucleotide phosphate - reduced + H+, proton + Aspartyl-4-phosphate + 0.447002 prot_standard => Nicotinamide adenine dinucleotide phosphate + Orthophosphate + Aspartate 4-semialdehyde | chloroplast | 1.2.1.11 | - | -
L-Homoserine:NAD+ oxidoreductase (reversible) | Nicotinamide adenine dinucleotide - reduced + H+, proton + Aspartate 4-semialdehyde + 0.155842 prot_G00388 => Homoserine + Nicotinamide adenine dinucleotide | chloroplast | 1.1.1.3 | ATSah_0_1G37900 | -
L-Homoserine:NAD+ oxidoreductase | Homoserine + Nicotinamide adenine dinucleotide + 0.155842 prot_G00388 => Nicotinamide adenine dinucleotide - reduced + H+, proton + Aspartate 4-semialdehyde | chloroplast | 1.1.1.3 | ATSah_0_1G37900 | -
L-Homoserine:NAD+ oxidoreductase (reversible) | Nicotinamide adenine dinucleotide - reduced + H+, proton + Aspartate 4-semialdehyde + 0.1574 prot_G01160 => Homoserine + Nicotinamide adenine dinucleotide | chloroplast | 1.1.1.3 | ATSah_0_4G27750 | -
L-Homoserine:NAD+ oxidoreductase | Homoserine + Nicotinamide adenine dinucleotide + 0.1574 prot_G01160 => Nicotinamide adenine dinucleotide - reduced + H+, proton + Aspartate 4-semialdehyde | chloroplast | 1.1.1.3 | ATSah_0_4G27750 | -
L-homoserine:NADP+ oxidoreductase (reversible) | Nicotinamide adenine dinucleotide phosphate - reduced + H+, proton + Aspartate 4-semialdehyde + 0.155842 prot_G00388 => Nicotinamide adenine dinucleotide phosphate + Homoserine | chloroplast | 1.1.1.3 | ATSah_0_1G37900 | -
L-homoserine:NADP+ oxidoreductase | Nicotinamide adenine dinucleotide phosphate + Homoserine + 0.155842 prot_G00388 => Nicotinamide adenine dinucleotide phosphate - reduced + H+, proton + Aspartate 4-semialdehyde | chloroplast | 1.1.1.3 | ATSah_0_1G37900 | -
L-homoserine:NADP+ oxidoreductase (reversible) | Nicotinamide adenine dinucleotide phosphate - reduced + H+, proton + Aspartate 4-semialdehyde + 0.1574 prot_G01160 => Nicotinamide adenine dinucleotide phosphate + Homoserine | chloroplast | 1.1.1.3 | ATSah_0_4G27750 | -
L-homoserine:NADP+ oxidoreductase | Nicotinamide adenine dinucleotide phosphate + Homoserine + 0.1574 prot_G01160 => Nicotinamide adenine dinucleotide phosphate - reduced + H+, proton + Aspartate 4-semialdehyde | chloroplast | 1.1.1.3 | ATSah_0_4G27750 | -
2,3,4,5-tetrahydrodipicolinate:NAD+ 4-oxidoreductase (reversible) | Nicotinamide adenine dinucleotide - reduced + H+, proton + (2S,4S)-4-Hydroxy-2,3,4,5-tetrahydrodipicolinate + 0.412857 prot_G00454 => H2O, water + 2,3,4,5-Tetrahydrodipicolinate + Nicotinamide adenine dinucleotide | chloroplast | 1.17.1.8 | ATSah_0_2G44230 | -
2,3,4,5-tetrahydrodipicolinate:NAD+ 4-oxidoreductase | H2O, water + 2,3,4,5-Tetrahydrodipicolinate + Nicotinamide adenine dinucleotide + 0.412857 prot_G00454 => Nicotinamide adenine dinucleotide - reduced + H+, proton + (2S,4S)-4-Hydroxy-2,3,4,5-tetrahydrodipicolinate | chloroplast | 1.17.1.8 | ATSah_0_2G44230 | -
2,3,4,5-tetrahydrodipicolinate:NAD+ 4-oxidoreductase (reversible) | Nicotinamide adenine dinucleotide - reduced + H+, proton + (2S,4S)-4-Hydroxy-2,3,4,5-tetrahydrodipicolinate + 0.418386 prot_G00792 => H2O, water + 2,3,4,5-Tetrahydrodipicolinate + Nicotinamide adenine dinucleotide | chloroplast | 1.17.1.8 | ATSah_0_3G54810 | -
2,3,4,5-tetrahydrodipicolinate:NAD+ 4-oxidoreductase | H2O, water + 2,3,4,5-Tetrahydrodipicolinate + Nicotinamide adenine dinucleotide + 0.418386 prot_G00792 => Nicotinamide adenine dinucleotide - reduced + H+, proton + (2S,4S)-4-Hydroxy-2,3,4,5-tetrahydrodipicolinate | chloroplast | 1.17.1.8 | ATSah_0_3G54810 | -
2,3,4,5-tetrahydrodipicolinate:NADP+ 4-oxidoreductase (reversible) | Nicotinamide adenine dinucleotide phosphate - reduced + H+, proton + (2S,4S)-4-Hydroxy-2,3,4,5-tetrahydrodipicolinate + 0.412857 prot_G00454 => H2O, water + Nicotinamide adenine dinucleotide phosphate + 2,3,4,5-Tetrahydrodipicolinate | chloroplast | 1.17.1.8 | ATSah_0_2G44230 | -
2,3,4,5-tetrahydrodipicolinate:NADP+ 4-oxidoreductase | H2O, water + Nicotinamide adenine dinucleotide phosphate + 2,3,4,5-Tetrahydrodipicolinate + 0.412857 prot_G00454 => Nicotinamide adenine dinucleotide phosphate - reduced + H+, proton + (2S,4S)-4-Hydroxy-2,3,4,5-tetrahydrodipicolinate | chloroplast | 1.17.1.8 | ATSah_0_2G44230 | -
2,3,4,5-tetrahydrodipicolinate:NADP+ 4-oxidoreductase (reversible) | Nicotinamide adenine dinucleotide phosphate - reduced + H+, proton + (2S,4S)-4-Hydroxy-2,3,4,5-tetrahydrodipicolinate + 0.418386 prot_G00792 => H2O, water + Nicotinamide adenine dinucleotide phosphate + 2,3,4,5-Tetrahydrodipicolinate | chloroplast | 1.17.1.8 | ATSah_0_3G54810 | -
2,3,4,5-tetrahydrodipicolinate:NADP+ 4-oxidoreductase | H2O, water + Nicotinamide adenine dinucleotide phosphate + 2,3,4,5-Tetrahydrodipicolinate + 0.418386 prot_G00792 => Nicotinamide adenine dinucleotide phosphate - reduced + H+, proton + (2S,4S)-4-Hydroxy-2,3,4,5-tetrahydrodipicolinate | chloroplast | 1.17.1.8 | ATSah_0_3G54810 | -
LL-2,6-diaminoheptanedioate:2-oxoglutarate aminotransferase (reversible) | H2O, water + Glutamate + H+, proton + 2,3,4,5-Tetrahydrodipicolinate + 0.614693 prot_G01147 => alpha-Ketoglutarate, 2-Oxoglutarate + Diaminopimelate | chloroplast | 2.6.1.83 | ATSah_0_4G41980 | -
LL-2,6-diaminoheptanedioate:2-oxoglutarate aminotransferase | alpha-Ketoglutarate, 2-Oxoglutarate + Diaminopimelate + 0.614693 prot_G01147 => H2O, water + Glutamate + H+, proton + 2,3,4,5-Tetrahydrodipicolinate | chloroplast | 2.6.1.83 | ATSah_0_4G41980 | -
LL-2,6-Diaminoheptanedioate 2-epimerase | Diaminopimelate + 0.0703646 prot_G00740 => meso-Diaminopimelate | chloroplast | 5.1.1.7 | ATSah_0_3G48870 | -
LL-2,6-Diaminoheptanedioate 2-epimerase (reversible) | meso-Diaminopimelate + 0.0703646 prot_G00740 => Diaminopimelate | chloroplast | 5.1.1.7 | ATSah_0_3G48870 | -
L-Aspartate-4-semialdehyde:NADP+ oxidoreductase (phosphorylating) | Nicotinamide adenine dinucleotide phosphate + Orthophosphate + Aspartate 4-semialdehyde + 0.447002 prot_standard => Nicotinamide adenine dinucleotide phosphate - reduced + H+, proton + Aspartyl-4-phosphate | chloroplast | 1.2.1.11 | - | -
ATP:L-aspartate 4-phosphotransferase | Adenosine 5-triphosphate + Aspartate + 42.631 prot_G00716 => Adenosine 5-diphosphate + Aspartyl-4-phosphate | chloroplast | 2.7.2.4 | ATSah_0_3G11090 | -
ATP:L-aspartate 4-phosphotransferase | Adenosine 5-triphosphate + Aspartate + 69.8682 prot_G01160 => Adenosine 5-diphosphate + Aspartyl-4-phosphate | chloroplast | 2.7.2.4 | ATSah_0_4G27750 | -
ATP:L-aspartate 4-phosphotransferase | Adenosine 5-triphosphate + Aspartate + 43.3834 prot_G01465 => Adenosine 5-diphosphate + Aspartyl-4-phosphate | chloroplast | 2.7.2.4 | ATSah_0_5G21110 | -

Subsystem: Lysine biosynthesis